iNRG857_1313 (pascalaldo/bigg_models_data): Cysteine Metabolism
Organism: an organism or community that the file does not name
14 reactions and 25 genes.

- Cys-Gly + H2O -> L-Cysteine + Glycine in the cytosol. alanyl aminopeptidase (cys-gly) (EC 3.4.11.1, 3.4.11.2, 3.4.11.23), encoded by NRG857_01290 or NRG857_04260 or NRG857_21665 or NRG857_12555.
- H2O + L-Cysteine -> Pyruvate + Ammonium + Hydrogen sulfide in the cytosol. Cysteine Desulfhydrase (EC 4.4.1.1, 4.4.1.28, 4.4.1.8), encoded by NRG857_18470 or NRG857_14915.
- O-Acetyl-L-serine + Hydrogen sulfide -> Acetate + L-Cysteine + H+ in the cytosol. cysteine synthase (EC 2.5.1.47, 2.5.1.65), encoded by NRG857_12105 or NRG857_12135.
- H2O + D-Cysteine -> Pyruvate + Ammonium + Hydrogen sulfide in the cytosol. D-cysteine desulfhydrase (EC 4.4.1.15), encoded by NRG857_09585.
- 2 H+ + 3-Sulfino-L-alanine -> L-Alanine + sulfur dioxide in the cytosol. L-cysteine sulfinic acid desulfurase (EC 4.1.1.12, 4.4.1.1), encoded by NRG857_13765.
- Hydrogen cyanide + Mercaptopyruvate -> Thiocyanate + Pyruvate + H+ in the cytosol. 3-mercaptopyruvate sulfurtransferase (EC 2.8.1.2), encoded by NRG857_12545.
- Sulfate + H2O + GTP + ATP -> GDP + Phosphate + Adenosine 5'-phosphosulfate + Diphosphate in the cytosol. Sulfate adenyltransferase (EC 2.7.7.4), encoded by NRG857_13485 and NRG857_13490.
- ATP + Adenosine 5'-phosphosulfate -> 3'-Phosphoadenylyl sulfate + ADP + H+ in the cytosol. adenylyl-sulfate kinase (EC 2.7.1.25), encoded by NRG857_13480.
- 3'-Phosphoadenylyl sulfate + Reduced thioredoxin -> Sulfite + Oxidized thioredoxin + 2 H+ + Adenosine 3',5'-bisphosphate in the cytosol. phosphoadenylyl-sulfate reductase (thioredoxin) (EC 1.8.4.8), encoded by (NRG857_13505 and NRG857_12825) or (NRG857_13505 and NRG857_18775).
- H2O + Adenosine 3',5'-bisphosphate -> AMP + Phosphate in the cytosol. 3',5'-bisphosphate nucleotidase (EC 3.1.3.7, 3.1.3.97), encoded by NRG857_21455.
- Sulfite + 3 NADPH + 5 H+ -> 3 H2O + 3 NADP+ + Hydrogen sulfide in the cytosol. sulfite reductase (NADPH2), encoded by NRG857_13510 and NRG857_13515.
- 3'-Phosphoadenylyl sulfate + glutaredoxin (reduced) -> Sulfite + Adenosine 3',5'-bisphosphate + glutaredoxin (oxidized) + 2 H+ in the cytosol. phosphoadenylyl-sulfate reductase (glutaredoxin) (EC 1.8.4.8), encoded by (NRG857_13505 and NRG857_03825) or (NRG857_13505 and NRG857_05130) or (NRG857_13505 and NRG857_08290) or (NRG857_13505 and NRG857_17960).
- Acetyl-CoA + L-Serine <-> O-Acetyl-L-serine + CoA in the cytosol. serine O-acetyltransferase (EC 2.3.1.30), encoded by NRG857_17945.
- S-Sulfo-L-cysteine + 2 Reduced glutathione -> Sulfite + Oxidized glutathione + L-Cysteine + H+ in the cytosol. S-sulfo-L-cysteine sulfite lyase, no gene assigned.